# Metabolic pathways - Shewanella benthica (part 2 of 8)
KEGG pathway sbk01100
Organism: Shewanella benthica (Prokaryotes > Bacteria > other Gammaproteobacteria > Shewanella)
Projected from a reference pathway through KEGG orthologs, so not all of it need apply to this organism.

Valine/isoleucine biosynthesis, pyruvate => valine / 2-oxobutanoate => isoleucine (module M00019, complete in this genome)
Step 9: (R)-2,3-Dihydroxy-3-methylpentanoate <=> (S)-3-Methyl-2-oxopentanoic acid. (R)-2,3-Dihydroxy-3-methylpentanoate <=> (S)-3-Methyl-2-oxopentanoic acid + H2O (R05070, EC 4.2.1.9). Catalysed by dihydroxy-acid dehydratase: ilvD.
Step 10: (S)-3-Methyl-2-oxopentanoic acid <=> L-Isoleucine. L-Isoleucine + 2-Oxoglutarate <=> (S)-3-Methyl-2-oxopentanoic acid + L-Glutamate (R02199, EC 2.6.1.42). Catalysed by branched-chain amino acid aminotransferase: ilvE.

Heme biosynthesis, plants and bacteria, glutamate => heme (module M00121, complete in this genome)
Step 1: L-Glutamate <=> L-Glutamyl-tRNA(Glu). tRNA(Glu) + L-Glutamate + ATP <=> L-Glutamyl-tRNA(Glu) + Diphosphate + AMP (R05578, EC 6.1.1.17). Catalysed by glutamyl-tRNA synthetase: gltX (SHEWBE_3451).
Step 2: L-Glutamyl-tRNA(Glu) <=> (S)-4-Amino-5-oxopentanoate. L-Glutamyl-tRNA(Glu) + NADPH + H+ <=> (S)-4-Amino-5-oxopentanoate + tRNA(Glu) + NADP+ (R04109, EC 1.2.1.70). Catalysed by glutamyl-tRNA reductase: hemA (SHEWBE_4008).
Step 3: (S)-4-Amino-5-oxopentanoate <=> 5-Aminolevulinate. 5-Aminolevulinate <=> (S)-4-Amino-5-oxopentanoate (R02272, EC 5.4.3.8). Catalysed by glutamate-1-semialdehyde 2,1-aminomutase: hemL (SHEWBE_1583).
Step 4: 5-Aminolevulinate <=> Porphobilinogen. 2 5-Aminolevulinate <=> Porphobilinogen + 2 H2O (R00036, EC 4.2.1.24). Catalysed by porphobilinogen synthase: hemB (SHEWBE_4491).
Step 5: Porphobilinogen <=> Hydroxymethylbilane. 4 Porphobilinogen + H2O <=> Hydroxymethylbilane + 4 Ammonia (R00084, EC 2.5.1.61). Catalysed by hydroxymethylbilane synthase: hemC (SHEWBE_4519).
Step 6: Hydroxymethylbilane <=> Uroporphyrinogen III. Hydroxymethylbilane <=> Uroporphyrinogen III + H2O (R03165, EC 4.2.1.75). Catalysed by uroporphyrinogen-III synthase: SHEWBE_4520.
Step 7: Uroporphyrinogen III <=> Coproporphyrinogen III. Uroporphyrinogen III <=> Coproporphyrinogen III + 4 CO2 (R03197, EC 4.1.1.37). Catalysed by uroporphyrinogen decarboxylase: hemE (SHEWBE_0057).
Step 8: Coproporphyrinogen III <=> Protoporphyrinogen IX. Coproporphyrinogen III + Oxygen <=> Protoporphyrinogen IX + 2 CO2 + 2 H2O (R03220, EC 1.3.3.3). Catalysed by coproporphyrinogen III oxidase: hemF (SHEWBE_0631). Alternatively: Coproporphyrinogen III + 2 S-Adenosyl-L-methionine <=> Protoporphyrinogen IX + 2 CO2 + 2 L-Methionine + 2 5'-Deoxyadenosine (R06895, EC 1.3.98.3). Catalysed by oxygen-independent coproporphyrinogen III oxidase: SHEWBE_0104, hemN (SHEWBE_0667).
Step 9: Protoporphyrinogen IX <=> Protoporphyrin. Protoporphyrinogen IX + 3 Quinone <=> Protoporphyrin + 3 Hydroquinone (R09489, EC 1.3.5.3). Catalysed by menaquinone-dependent protoporphyrinogen oxidase: hemG (SHEWBE_0601), SHEWBE_0603, SHEWBE_4279.
Step 10: Protoporphyrin <=> Heme. Protoporphyrin + Fe2+ <=> Heme + 2 H+ (R00310, EC 4.98.1.1). Catalysed by protoporphyrin/coproporphyrin ferrochelatase: hemH (SHEWBE_3222).

Histidine biosynthesis, PRPP => histidine (module M00026, complete in this genome)
Step 1: 5-Phospho-alpha-D-ribose 1-diphosphate <=> 1-(5-Phospho-D-ribosyl)-ATP. 1-(5-Phospho-D-ribosyl)-ATP + Diphosphate <=> ATP + 5-Phospho-alpha-D-ribose 1-diphosphate (R01071, EC 2.4.2.17). Catalysed by ATP phosphoribosyltransferase: hisG (SHEWBE_2454).
Step 2: 1-(5-Phospho-D-ribosyl)-ATP <=> Phosphoribosyl-AMP. 1-(5-Phospho-D-ribosyl)-ATP + H2O <=> Phosphoribosyl-AMP + Diphosphate (R04035, EC 3.6.1.31). Catalysed by phosphoribosyl-AMP cyclohydrolase / phosphoribosyl-ATP pyrophosphohydrolase: hisI (SHEWBE_2447).
Step 3: Phosphoribosyl-AMP <=> 5-(5-Phospho-D-ribosylaminoformimino)-1-(5-phosphoribosyl)-imidazole-4-carboxamide. Phosphoribosyl-AMP + H2O <=> 5-(5-Phospho-D-ribosylaminoformimino)-1-(5-phosphoribosyl)-imidazole-4-carboxamide (R04037, EC 3.5.4.19). Catalysed by phosphoribosyl-AMP cyclohydrolase / phosphoribosyl-ATP pyrophosphohydrolase: hisI.
Step 4: 5-(5-Phospho-D-ribosylaminoformimino)-1-(5-phosphoribosyl)-imidazole-4-carboxamide <=> N-(5'-Phospho-D-1'-ribulosylformimino)-5-amino-1-(5''-phospho-D-ribosyl)-4-imidazolecarboxamide (R04640, EC 5.3.1.16). Catalysed by phosphoribosylformimino-5-aminoimidazole carboxamide ribotide isomerase: hisA (SHEWBE_2449).
Step 5: N-(5'-Phospho-D-1'-ribulosylformimino)-5-amino-1-(5''-phospho-D-ribosyl)-4-imidazolecarboxamide <=> D-erythro-1-(Imidazol-4-yl)glycerol 3-phosphate. N-(5'-Phospho-D-1'-ribulosylformimino)-5-amino-1-(5''-phospho-D-ribosyl)-4-imidazolecarboxamide + L-Glutamine <=> D-erythro-1-(Imidazol-4-yl)glycerol 3-phosphate + 1-(5'-Phosphoribosyl)-5-amino-4-imidazolecarboxamide + L-Glutamate (R04558, EC 4.3.2.10). Catalysed by imidazole glycerol-phosphate synthase subunit HisF: hisF (SHEWBE_2448); imidazole glycerol-phosphate synthase subunit HisH: hisH (SHEWBE_2450).
Step 6: D-erythro-1-(Imidazol-4-yl)glycerol 3-phosphate <=> 3-(Imidazol-4-yl)-2-oxopropyl phosphate. D-erythro-1-(Imidazol-4-yl)glycerol 3-phosphate <=> 3-(Imidazol-4-yl)-2-oxopropyl phosphate + H2O (R03457, EC 4.2.1.19). Catalysed by imidazoleglycerol-phosphate dehydratase / histidinol-phosphatase: hisB (SHEWBE_2451).
Step 7: 3-(Imidazol-4-yl)-2-oxopropyl phosphate <=> L-Histidinol phosphate. L-Histidinol phosphate + 2-Oxoglutarate <=> 3-(Imidazol-4-yl)-2-oxopropyl phosphate + L-Glutamate (R03243, EC 2.6.1.9). Catalysed by histidinol-phosphate aminotransferase: hisC (SHEWBE_2452).
Step 8: L-Histidinol phosphate <=> L-Histidinol. L-Histidinol phosphate + H2O <=> L-Histidinol + Orthophosphate (R03013, EC 3.1.3.15). Catalysed by imidazoleglycerol-phosphate dehydratase / histidinol-phosphatase: hisB.
Step 9: L-Histidinol <=> L-Histidinal. L-Histidinol + NAD+ <=> L-Histidinal + NADH + H+ (R03012, EC 1.1.1.23). Catalysed by histidinol dehydrogenase: hisD (SHEWBE_2453).
Step 10: L-Histidinal <=> L-Histidine. L-Histidinal + H2O + NAD+ <=> L-Histidine + NADH + H+ (R01163, EC 1.1.1.23). Catalysed by histidinol dehydrogenase: hisD.

KDO2-lipid A biosynthesis, Raetz pathway, LpxL-LpxM type (module M00060, complete in this genome)
Step 1: UDP-N-acetyl-alpha-D-glucosamine <=> UDP-3-O-(3-hydroxytetradecanoyl)-N-acetylglucosamine. (3R)-3-Hydroxytetradecanoyl-[acyl-carrier protein] + UDP-N-acetyl-alpha-D-glucosamine <=> Acyl-carrier protein + UDP-3-O-(3-hydroxytetradecanoyl)-N-acetylglucosamine (R04567, EC 2.3.1.129). Catalysed by UDP-N-acetylglucosamine acyltransferase: lpxA (SHEWBE_1941).
Step 2: UDP-3-O-(3-hydroxytetradecanoyl)-N-acetylglucosamine <=> UDP-3-O-(3-hydroxytetradecanoyl)-D-glucosamine. UDP-3-O-(3-hydroxytetradecanoyl)-N-acetylglucosamine + H2O <=> UDP-3-O-(3-hydroxytetradecanoyl)-D-glucosamine + Acetate (R04587, EC 3.5.1.108). Catalysed by UDP-3-O-[3-hydroxymyristoyl] N-acetylglucosamine deacetylase: lpxC (SHEWBE_0166).
Step 3: UDP-3-O-(3-hydroxytetradecanoyl)-D-glucosamine <=> UDP-2,3-bis(3-hydroxytetradecanoyl)glucosamine. UDP-3-O-(3-hydroxytetradecanoyl)-D-glucosamine + (3R)-3-Hydroxytetradecanoyl-[acyl-carrier protein] <=> UDP-2,3-bis(3-hydroxytetradecanoyl)glucosamine + Acyl-carrier protein (R04550, EC 2.3.1.191). Catalysed by UDP-3-O-[3-hydroxymyristoyl] glucosamine N-acyltransferase: lpxD (SHEWBE_1939).
Step 4: UDP-2,3-bis(3-hydroxytetradecanoyl)glucosamine <=> Lipid X. UDP-2,3-bis(3-hydroxytetradecanoyl)glucosamine + H2O <=> UMP + Lipid X (R04549, EC 3.6.1.54). Catalysed by UDP-2,3-diacylglucosamine hydrolase: lpxH (SHEWBE_2108).
Step 5: UDP-2,3-bis(3-hydroxytetradecanoyl)glucosamine + Lipid X <=> Lipid A disaccharide. UDP-2,3-bis(3-hydroxytetradecanoyl)glucosamine + Lipid X <=> UDP + Lipid A disaccharide (R04606, EC 2.4.1.182). Catalysed by lipid-A-disaccharide synthase: lpxB (SHEWBE_1942).
Step 6: Lipid A disaccharide <=> 2,3,2'3'-Tetrakis(3-hydroxytetradecanoyl)-D-glucosaminyl-1,6-beta-D-glucosamine 1,4'-bisphosphate. ATP + Lipid A disaccharide <=> ADP + 2,3,2'3'-Tetrakis(3-hydroxytetradecanoyl)-D-glucosaminyl-1,6-beta-D-glucosamine 1,4'-bisphosphate (R04657, EC 2.7.1.130). Catalysed by tetraacyldisaccharide 4'-kinase: lpxK (SHEWBE_3200).
Step 7: 2,3,2'3'-Tetrakis(3-hydroxytetradecanoyl)-D-glucosaminyl-1,6-beta-D-glucosamine 1,4'-bisphosphate <=> 3-Deoxy-D-manno-octulosonyl-lipid IV(A). 2,3,2'3'-Tetrakis(3-hydroxytetradecanoyl)-D-glucosaminyl-1,6-beta-D-glucosamine 1,4'-bisphosphate + CMP-3-deoxy-D-manno-octulosonate <=> 3-Deoxy-D-manno-octulosonyl-lipid IV(A) + CMP (R04658, EC 2.4.99.12). Catalysed by 3-deoxy-D-manno-octulosonic-acid transferase: kdtA (SHEWBE_0684).
Step 8: 3-Deoxy-D-manno-octulosonyl-lipid IV(A) <=> KDO2-lipid IVA. 3-Deoxy-D-manno-octulosonyl-lipid IV(A) + CMP-3-deoxy-D-manno-octulosonate <=> KDO2-lipid IVA + CMP (R05074, EC 2.4.99.13). Catalysed by 3-deoxy-D-manno-octulosonic-acid transferase: kdtA.
Step 9: KDO2-lipid IVA <=> Lauroyl-KDO2-lipid IV(A). Dodecanoyl-[acyl-carrier protein] + KDO2-lipid IVA <=> Lauroyl-KDO2-lipid IV(A) + Acyl-carrier protein (R05146, EC 2.3.1.241). Catalysed by Kdo2-lipid IVA lauroyltransferase/acyltransferase: lpxL (SHEWBE_4303).
Step 10: Lauroyl-KDO2-lipid IV(A) <=> KDO2-lipid A. Tetradecanoyl-[acp] + Lauroyl-KDO2-lipid IV(A) <=> KDO2-lipid A + Acyl-carrier protein (R05075, EC 2.3.1.243). Catalysed by lauroyl-Kdo2-lipid IVA myristoyltransferase: lpxM (SHEWBE_2445).

Lysine biosynthesis, succinyl-DAP pathway, aspartate => lysine (module M00016, complete in this genome)
Step 1: L-Aspartate <=> 4-Phospho-L-aspartate. ATP + L-Aspartate <=> ADP + 4-Phospho-L-aspartate (R00480, EC 2.7.2.4). Catalysed by aspartate kinase: lysC (SHEWBE_1287); bifunctional aspartokinase / homoserine dehydrogenase 1: thrA (SHEWBE_1666); bifunctional aspartokinase / homoserine dehydrogenase 2: metL (SHEWBE_4430).
Step 2: 4-Phospho-L-aspartate <=> L-Aspartate 4-semialdehyde. L-Aspartate 4-semialdehyde + Orthophosphate + NADP+ <=> 4-Phospho-L-aspartate + NADPH + H+ (R02291, EC 1.2.1.11). Catalysed by aspartate-semialdehyde dehydrogenase: usg (SHEWBE_2236).
Step 3: L-Aspartate 4-semialdehyde <=> (2S,4S)-4-Hydroxy-2,3,4,5-tetrahydrodipicolinate. L-Aspartate 4-semialdehyde + Pyruvate <=> (2S,4S)-4-Hydroxy-2,3,4,5-tetrahydrodipicolinate + H2O (R10147, EC 4.3.3.7). Catalysed by 4-hydroxy-tetrahydrodipicolinate synthase: dapA (SHEWBE_2926).
Step 4: (2S,4S)-4-Hydroxy-2,3,4,5-tetrahydrodipicolinate <=> 2,3,4,5-Tetrahydrodipicolinate. 2,3,4,5-Tetrahydrodipicolinate + NAD+ + H2O <=> (2S,4S)-4-Hydroxy-2,3,4,5-tetrahydrodipicolinate + NADH + H+ (R04198, EC 1.17.1.8). Catalysed by 4-hydroxy-tetrahydrodipicolinate reductase: dapB (SHEWBE_3944). Alternatively: 2,3,4,5-Tetrahydrodipicolinate + NADP+ + H2O <=> (2S,4S)-4-Hydroxy-2,3,4,5-tetrahydrodipicolinate + NADPH + H+ (R04199, EC 1.17.1.8). Catalysed by 4-hydroxy-tetrahydrodipicolinate reductase: dapB.
Step 5: 2,3,4,5-Tetrahydrodipicolinate <=> N-Succinyl-2-L-amino-6-oxoheptanedioate. Succinyl-CoA + 2,3,4,5-Tetrahydrodipicolinate + H2O <=> CoA + N-Succinyl-2-L-amino-6-oxoheptanedioate (R04365, EC 2.3.1.117). Catalysed by 2,3,4,5-tetrahydropyridine-2,6-dicarboxylate N-succinyltransferase: dapD (SHEWBE_1925).
Step 6: N-Succinyl-2-L-amino-6-oxoheptanedioate <=> N-Succinyl-LL-2,6-diaminoheptanedioate. N-Succinyl-LL-2,6-diaminoheptanedioate + 2-Oxoglutarate <=> N-Succinyl-2-L-amino-6-oxoheptanedioate + L-Glutamate (R04475, EC 2.6.1.17). Catalysed by acetylornithine/N-succinyldiaminopimelate aminotransferase: astC (SHEWBE_1166).
Step 7: N-Succinyl-LL-2,6-diaminoheptanedioate <=> LL-2,6-Diaminoheptanedioate. N-Succinyl-LL-2,6-diaminoheptanedioate + H2O <=> Succinate + LL-2,6-Diaminoheptanedioate (R02734, EC 3.5.1.18). Catalysed by succinyl-diaminopimelate desuccinylase: dapE (SHEWBE_2911).
Step 8: LL-2,6-Diaminoheptanedioate <=> meso-2,6-Diaminoheptanedioate (R02735, EC 5.1.1.7). Catalysed by diaminopimelate epimerase: dapF (SHEWBE_4515).
Step 9: meso-2,6-Diaminoheptanedioate <=> L-Lysine. meso-2,6-Diaminoheptanedioate <=> L-Lysine + CO2 (R00451, EC 4.1.1.20). Catalysed by diaminopimelate decarboxylase: lysA (SHEWBE_4516).

Methionine biosynthesis, aspartate => homoserine => methionine (module M00017, complete in this genome)
Step 1: L-Aspartate <=> 4-Phospho-L-aspartate. Reaction R00480 (lysC, thrA, metL), as in step 1 of module M00016.
Step 2: 4-Phospho-L-aspartate <=> L-Aspartate 4-semialdehyde. Reaction R02291 (usg), as in step 2 of module M00016.
Step 3: L-Aspartate 4-semialdehyde <=> L-Homoserine. L-Homoserine + NAD+ <=> L-Aspartate 4-semialdehyde + NADH + H+ (R01773, EC 1.1.1.3). Catalysed by bifunctional aspartokinase / homoserine dehydrogenase 1: thrA; bifunctional aspartokinase / homoserine dehydrogenase 2: metL. Alternatively: L-Homoserine + NADP+ <=> L-Aspartate 4-semialdehyde + NADPH + H+ (R01775, EC 1.1.1.3). Catalysed by bifunctional aspartokinase / homoserine dehydrogenase 1: thrA; bifunctional aspartokinase / homoserine dehydrogenase 2: metL.
Step 4: L-Homoserine <=> O-Succinyl-L-homoserine. Succinyl-CoA + L-Homoserine <=> CoA + O-Succinyl-L-homoserine (R01777, EC 2.3.1.46). Catalysed by homoserine O-succinyltransferase/O-acetyltransferase: metA (SHEWBE_2026).
Step 5: O-Succinyl-L-homoserine <=> L-Cystathionine. O-Succinyl-L-homoserine + L-Cysteine <=> L-Cystathionine + Succinate (R03260, EC 2.5.1.48). Catalysed by cystathionine gamma-synthase: metB (SHEWBE_4431).
Step 6: From the product of step 3: L-Homoserine <=> O-Phospho-L-homoserine. ATP + L-Homoserine <=> ADP + O-Phospho-L-homoserine (R01771, EC 2.7.1.39). Catalysed by homoserine kinase: thrB (SHEWBE_1667).
Step 7: O-Phospho-L-homoserine <=> L-Cystathionine. Reaction R13363. No gene is listed for this step.
Step 8: L-Cystathionine <=> L-Homocysteine. L-Cystathionine + H2O <=> L-Homocysteine + Ammonia + Pyruvate (R01286, EC 4.4.1.13). Catalysed by cysteine-S-conjugate beta-lyase: metC (SHEWBE_2382).
Step 9: L-Homocysteine <=> L-Methionine. 5-Methyltetrahydrofolate + L-Homocysteine <=> Tetrahydrofolate + L-Methionine (R00946, EC 2.1.1.13). Catalysed by 5-methyltetrahydrofolate--homocysteine methyltransferase: metH (SHEWBE_1368). Alternatively: 5-Methyltetrahydropteroyltri-L-glutamate + L-Homocysteine <=> Tetrahydropteroyltri-L-glutamate + L-Methionine (R04405, EC 2.1.1.14). Catalysed by 5-methyltetrahydropteroyltriglutamate--homocysteine methyltransferase: metE (SHEWBE_4099).

Cobalamin biosynthesis, cobyrinate a,c-diamide => cobalamin (module M00122, complete in this genome)
Step 1: Cob(II)yrinate a,c diamide <=> Adenosyl cobyrinate a,c diamide. 2 ATP + 2 Cob(II)yrinate a,c diamide + [Reduced NADPH---hemoprotein reductase] <=> 2 Triphosphate + 2 Adenosyl cobyrinate a,c diamide + [Oxidized NADPH---hemoprotein reductase] (R12184, EC 2.5.1.17). Catalysed by cob(I)alamin adenosyltransferase: btuR (SHEWBE_1382).
Step 2: Adenosyl cobyrinate a,c diamide <=> Adenosyl cobyrinate hexaamide. Adenosyl cobyrinate a,c diamide + 4 L-Glutamine + 4 ATP + 4 H2O <=> Adenosyl cobyrinate hexaamide + 4 L-Glutamate + 4 Orthophosphate + 4 ADP (R05225, EC 6.3.5.10). Catalysed by adenosylcobyric acid synthase: cobQ (SHEWBE_1381).
Step 3: Adenosyl cobyrinate hexaamide <=> Adenosyl cobinamide. ATP + Adenosyl cobyrinate hexaamide + (R)-1-Aminopropan-2-ol <=> ADP + Orthophosphate + Adenosyl cobinamide (R07302, EC 6.3.1.10). Catalysed by adenosylcobinamide-phosphate synthase: SHEWBE_1604.
Step 4: Adenosyl cobinamide <=> Adenosyl cobinamide phosphate. Adenosyl cobinamide + ATP <=> Adenosyl cobinamide phosphate + ADP (R05221, EC 2.7.1.156). Catalysed by adenosylcobinamide kinase / adenosylcobinamide-phosphate guanylyltransferase: cobP (SHEWBE_1380). Alternatively: Adenosyl cobinamide + GTP <=> Adenosyl cobinamide phosphate + GDP (R06558, EC 2.7.1.156). Catalysed by adenosylcobinamide kinase / adenosylcobinamide-phosphate guanylyltransferase: cobP.
Alternative to steps 3-4: Adenosyl cobyrinate hexaamide <=> Adenosyl cobinamide phosphate. Adenosyl cobyrinate hexaamide + D-1-Aminopropan-2-ol O-phosphate + ATP <=> Adenosyl cobinamide phosphate + ADP + Orthophosphate (R06529, EC 6.3.1.10). Catalysed by adenosylcobinamide-phosphate synthase: SHEWBE_1604.
Step 5: Adenosyl cobinamide phosphate <=> Adenosine-GDP-cobinamide. Adenosyl cobinamide phosphate + GTP <=> Adenosine-GDP-cobinamide + Diphosphate (R05222, EC 2.7.7.62). Catalysed by adenosylcobinamide kinase / adenosylcobinamide-phosphate guanylyltransferase: cobP.
Step 6: New starting compound: Dimethylbenzimidazole <=> N1-(5-Phospho-alpha-D-ribosyl)-5,6-dimethylbenzimidazole. Nicotinate D-ribonucleotide + Dimethylbenzimidazole <=> Nicotinate + N1-(5-Phospho-alpha-D-ribosyl)-5,6-dimethylbenzimidazole + H+ (R04148, EC 2.4.2.21). Catalysed by nicotinate-nucleotide--dimethylbenzimidazole phosphoribosyltransferase: cobT (SHEWBE_1378).
Step 7: N1-(5-Phospho-alpha-D-ribosyl)-5,6-dimethylbenzimidazole <=> alpha-Ribazole. N1-(5-Phospho-alpha-D-ribosyl)-5,6-dimethylbenzimidazole + H2O <=> alpha-Ribazole + Orthophosphate (R04594, EC 3.1.3.73). Catalysed by alpha-ribazole phosphatase: SHEWBE_1373.
Step 8: Adenosine-GDP-cobinamide + alpha-Ribazole <=> Cobamide coenzyme. Cobamide coenzyme + GMP <=> Adenosine-GDP-cobinamide + alpha-Ribazole (R05223, EC 2.7.8.26). Catalysed by adenosylcobinamide-GDP ribazoletransferase: cobS (SHEWBE_1379).

Riboflavin biosynthesis, plants and bacteria, GTP => riboflavin/FMN/FAD (module M00125, complete in this genome)
Step 1: GTP <=> 2,5-Diamino-6-(5-phospho-D-ribosylamino)pyrimidin-4(3H)-one. GTP + 4 H2O <=> Formate + 2,5-Diamino-6-(5-phospho-D-ribosylamino)pyrimidin-4(3H)-one + 2 Orthophosphate (R00425, EC 3.5.4.25). Catalysed by GTP cyclohydrolase II: ribA (SHEWBE_2190); 3,4-dihydroxy 2-butanone 4-phosphate synthase / GTP cyclohydrolase II: ribB (SHEWBE_3853).
Step 2: 2,5-Diamino-6-(5-phospho-D-ribosylamino)pyrimidin-4(3H)-one <=> 5-Amino-6-(5'-phosphoribosylamino)uracil. 2,5-Diamino-6-(5-phospho-D-ribosylamino)pyrimidin-4(3H)-one + H2O <=> 5-Amino-6-(5'-phosphoribosylamino)uracil + Ammonia (R03459, EC 3.5.4.26). Catalysed by diaminohydroxyphosphoribosylaminopyrimidine deaminase / 5-amino-6-(5-phosphoribosylamino)uracil reductase: ribD (SHEWBE_3855).
Step 3: 5-Amino-6-(5'-phosphoribosylamino)uracil <=> 5-Amino-6-(5'-phospho-D-ribitylamino)uracil. 5-Amino-6-(5'-phospho-D-ribitylamino)uracil + NADP+ <=> 5-Amino-6-(5'-phosphoribosylamino)uracil + NADPH + H+ (R03458, EC 1.1.1.193). Catalysed by diaminohydroxyphosphoribosylaminopyrimidine deaminase / 5-amino-6-(5-phosphoribosylamino)uracil reductase: ribD.
Step 4: 5-Amino-6-(5'-phospho-D-ribitylamino)uracil <=> 5-Amino-6-(1-D-ribitylamino)uracil. 5-Amino-6-(5'-phospho-D-ribitylamino)uracil + H2O <=> 5-Amino-6-(1-D-ribitylamino)uracil + Orthophosphate (R07280, EC 3.1.3.104). Catalysed by FMN hydrolase / 5-amino-6-(5-phospho-D-ribitylamino)uracil phosphatase: SHEWBE_4512.
Step 5: New starting compound: D-Ribulose 5-phosphate <=> L-3,4-Dihydroxybutan-2-one 4-phosphate. D-Ribulose 5-phosphate <=> L-3,4-Dihydroxybutan-2-one 4-phosphate + Formate (R07281, EC 4.1.99.12). Catalysed by 3,4-dihydroxy 2-butanone 4-phosphate synthase: ribB (SHEWBE_0397); 3,4-dihydroxy 2-butanone 4-phosphate synthase / GTP cyclohydrolase II: ribB.
Step 6: 5-Amino-6-(1-D-ribitylamino)uracil + L-3,4-Dihydroxybutan-2-one 4-phosphate <=> 6,7-Dimethyl-8-(D-ribityl)lumazine. 5-Amino-6-(1-D-ribitylamino)uracil + L-3,4-Dihydroxybutan-2-one 4-phosphate <=> 6,7-Dimethyl-8-(D-ribityl)lumazine + 2 H2O + Orthophosphate (R04457, EC 2.5.1.78). Catalysed by 6,7-dimethyl-8-ribityllumazine synthase: ribH (SHEWBE_3852).
Step 7: 6,7-Dimethyl-8-(D-ribityl)lumazine <=> Riboflavin. 2 6,7-Dimethyl-8-(D-ribityl)lumazine <=> Riboflavin + 5-Amino-6-(1-D-ribitylamino)uracil (R00066, EC 2.5.1.9). Catalysed by riboflavin synthase: ribC (SHEWBE_2626), ribE (SHEWBE_3854).
Step 8: Riboflavin <=> FMN. ATP + Riboflavin <=> ADP + FMN (R00549, EC 2.7.1.26). Catalysed by riboflavin kinase / FMN adenylyltransferase: ribF (SHEWBE_1695).
Step 9: FMN <=> FAD. ATP + FMN <=> Diphosphate + FAD (R00161, EC 2.7.7.2). Catalysed by riboflavin kinase / FMN adenylyltransferase: ribF.

Leucine degradation, leucine => acetoacetate + acetyl-CoA (module M00036, complete in this genome)
Step 1: L-Leucine <=> 4-Methyl-2-oxopentanoate. L-Leucine + 2-Oxoglutarate <=> 4-Methyl-2-oxopentanoate + L-Glutamate (R01090, EC 2.6.1.42). Catalysed by branched-chain amino acid aminotransferase: ilvE.
Step 2: 4-Methyl-2-oxopentanoate + Enzyme N6-(lipoyl)lysine => [Dihydrolipoyllysine-residue (2-methylpropanoyl)transferase] S-(3-methylbutanoyl)dihydrolipoyllysine. 4-Methyl-2-oxopentanoate + Thiamin diphosphate <=> 3-Methyl-1-hydroxybutyl-ThPP + CO2 (R07601, EC 1.2.4.4). Catalysed by 2-oxoisovalerate dehydrogenase E1 component subunit alpha: SHEWBE_2813; 2-oxoisovalerate dehydrogenase E1 component subunit beta: SHEWBE_2812; 2-oxoisovalerate dehydrogenase E1 component: SHEWBE_4196. Then: 3-Methyl-1-hydroxybutyl-ThPP + Enzyme N6-(lipoyl)lysine <=> [Dihydrolipoyllysine-residue (2-methylpropanoyl)transferase] S-(3-methylbutanoyl)dihydrolipoyllysine + Thiamin diphosphate (R07602, EC 1.2.4.4). Catalysed by 2-oxoisovalerate dehydrogenase E1 component subunit alpha: SHEWBE_2813; 2-oxoisovalerate dehydrogenase E1 component subunit beta: SHEWBE_2812; 2-oxoisovalerate dehydrogenase E1 component: SHEWBE_4196.
Step 3: [Dihydrolipoyllysine-residue (2-methylpropanoyl)transferase] S-(3-methylbutanoyl)dihydrolipoyllysine <=> 3-Methylbutanoyl-CoA + Enzyme N6-(dihydrolipoyl)lysine. 3-Methylbutanoyl-CoA + Enzyme N6-(dihydrolipoyl)lysine <=> CoA + [Dihydrolipoyllysine-residue (2-methylpropanoyl)transferase] S-(3-methylbutanoyl)dihydrolipoyllysine (R04097, EC 2.3.1.168). Catalysed by 2-oxoisovalerate dehydrogenase E2 component (dihydrolipoyl transacylase): SHEWBE_2811.
Step 4: Enzyme N6-(dihydrolipoyl)lysine <=> Enzyme N6-(lipoyl)lysine. Reaction R07618 (lpd), as in step 6 of module M00009.
Step 5: From the product of step 3: 3-Methylbutanoyl-CoA <=> 3-Methylcrotonyl-CoA. 3-Methylbutanoyl-CoA + FAD <=> 3-Methylcrotonyl-CoA + FADH2 (R04095, EC 1.3.8.4, 1.3.8.7). Catalysed by acyl-CoA dehydrogenase: SHEWBE_1721; isovaleryl-CoA dehydrogenase: mmgC (SHEWBE_1982).
Step 6: 3-Methylcrotonyl-CoA <=> 3-Methylglutaconyl-CoA. ATP + 3-Methylcrotonyl-CoA + HCO3- <=> ADP + Orthophosphate + 3-Methylglutaconyl-CoA (R04138, EC 6.4.1.4). Catalysed by 3-methylcrotonyl-CoA carboxylase alpha subunit: SHEWBE_1979; 3-methylcrotonyl-CoA carboxylase beta subunit: SHEWBE_1981.
Step 7: 3-Methylglutaconyl-CoA <=> (S)-3-Hydroxy-3-methylglutaryl-CoA. (S)-3-Hydroxy-3-methylglutaryl-CoA <=> 3-Methylglutaconyl-CoA + H2O (R02085, EC 4.2.1.18). Catalysed by methylglutaconyl-CoA hydratase: SHEWBE_1980.
Step 8: (S)-3-Hydroxy-3-methylglutaryl-CoA <=> Acetoacetate. (S)-3-Hydroxy-3-methylglutaryl-CoA <=> Acetyl-CoA + Acetoacetate (R01360, EC 4.1.3.4). Catalysed by hydroxymethylglutaryl-CoA lyase: liuE (SHEWBE_1975).

Menaquinone biosynthesis, chorismate (+ polyprenyl-PP) => menaquinol (module M00116, complete in this genome)
Step 1: Chorismate <=> Isochorismate (R01717, EC 5.4.4.2). Catalysed by menaquinone-specific isochorismate synthase: menF (SHEWBE_0710).
Step 2: Isochorismate <=> 2-Succinyl-5-enolpyruvyl-6-hydroxy-3-cyclohexene-1-carboxylate. Isochorismate + 2-Oxoglutarate <=> 2-Succinyl-5-enolpyruvyl-6-hydroxy-3-cyclohexene-1-carboxylate + CO2 (R08165, EC 2.2.1.9). Catalysed by 2-succinyl-5-enolpyruvyl-6-hydroxy-3-cyclohexene-1-carboxylate synthase: menD (SHEWBE_0799).
Step 3: 2-Succinyl-5-enolpyruvyl-6-hydroxy-3-cyclohexene-1-carboxylate <=> (1R,6R)-6-Hydroxy-2-succinylcyclohexa-2,4-diene-1-carboxylate. 2-Succinyl-5-enolpyruvyl-6-hydroxy-3-cyclohexene-1-carboxylate <=> (1R,6R)-6-Hydroxy-2-succinylcyclohexa-2,4-diene-1-carboxylate + Pyruvate (R08166, EC 4.2.99.20). Catalysed by 2-succinyl-6-hydroxy-2,4-cyclohexadiene-1-carboxylate synthase: menH (SHEWBE_0798).
Step 4: (1R,6R)-6-Hydroxy-2-succinylcyclohexa-2,4-diene-1-carboxylate <=> 2-Succinylbenzoate. 2-Succinylbenzoate + H2O <=> (1R,6R)-6-Hydroxy-2-succinylcyclohexa-2,4-diene-1-carboxylate (R04031, EC 4.2.1.113). Catalysed by o-succinylbenzoate synthase: SHEWBE_0797.
Step 5: 2-Succinylbenzoate <=> 2-Succinylbenzoyl-CoA. ATP + 2-Succinylbenzoate + CoA <=> AMP + Diphosphate + 2-Succinylbenzoyl-CoA (R04030, EC 6.2.1.26). Catalysed by o-succinylbenzoate---CoA ligase: SHEWBE_0796.
Step 6: 2-Succinylbenzoyl-CoA <=> 1,4-Dihydroxy-2-naphthoyl-CoA. 2-Succinylbenzoyl-CoA <=> 1,4-Dihydroxy-2-naphthoyl-CoA + H2O (R07263, EC 4.1.3.36). Catalysed by naphthoate synthase: menB (SHEWBE_0517).
Step 7: 1,4-Dihydroxy-2-naphthoyl-CoA <=> 1,4-Dihydroxy-2-naphthoate. 1,4-Dihydroxy-2-naphthoyl-CoA + H2O <=> 1,4-Dihydroxy-2-naphthoate + CoA (R07262, EC 3.1.2.28). Catalysed by 1,4-dihydroxy-2-naphthoyl-CoA hydrolase: SHEWBE_4330.
Step 8: 1,4-Dihydroxy-2-naphthoate + all-trans-Polyprenyl diphosphate <=> Demethylmenaquinol. all-trans-Polyprenyl diphosphate + 1,4-Dihydroxy-2-naphthoate <=> Demethylmenaquinol + Diphosphate + CO2 (R10757, EC 2.5.1.74). Catalysed by 1,4-dihydroxy-2-naphthoate polyprenyltransferase: menA (SHEWBE_1991).
Step 9: Demethylmenaquinol <=> Menaquinol. Demethylmenaquinol + S-Adenosyl-L-methionine <=> Menaquinol + S-Adenosyl-L-homocysteine (R09736, EC 2.1.1.163). Catalysed by demethylmenaquinone methyltransferase / 2-methoxy-6-polyprenyl-1,4-benzoquinol methylase: ubiE (SHEWBE_4482).

Ubiquinone biosynthesis, prokaryotes, chorismate (+ polyprenyl-PP) => ubiquinol (module M00117, complete in this genome)
Step 1: Chorismate <=> 4-Hydroxybenzoate. 4-Hydroxybenzoate + Pyruvate <=> Chorismate (R01302, EC 4.1.3.40). Catalysed by chorismate lyase: ubiC (SHEWBE_0448).
Step 2: 4-Hydroxybenzoate + all-trans-Polyprenyl diphosphate <=> 4-Hydroxy-3-polyprenylbenzoate. all-trans-Polyprenyl diphosphate + 4-Hydroxybenzoate <=> 4-Hydroxy-3-polyprenylbenzoate + Diphosphate (R05000, EC 2.5.1.39). Catalysed by 4-hydroxybenzoate polyprenyltransferase: ubiA (SHEWBE_0028).
Step 3: 4-Hydroxy-3-polyprenylbenzoate <=> 2-Polyprenylphenol. 2-Polyprenylphenol + CO2 <=> 4-Hydroxy-3-polyprenylbenzoate (R04985, EC 4.1.1.98). Catalysed by 4-hydroxy-3-polyprenylbenzoate decarboxylase: ubiD (SHEWBE_0071); flavin prenyltransferase: ubiX (SHEWBE_1240).
Step 4: 2-Polyprenylphenol <=> 2-Polyprenyl-6-hydroxyphenol. 2-Polyprenylphenol + NADPH + H+ + Oxygen <=> 2-Polyprenyl-6-hydroxyphenol + NADP+ + H2O (R08768, EC 1.14.13.240). Catalysed by 2-polyprenylphenol 6-hydroxylase: visC (SHEWBE_1358).
Step 5: 2-Polyprenyl-6-hydroxyphenol <=> 2-Polyprenyl-6-methoxyphenol. 2-Polyprenyl-6-hydroxyphenol + S-Adenosyl-L-methionine <=> 2-Polyprenyl-6-methoxyphenol + S-Adenosyl-L-homocysteine (R08769, EC 2.1.1.222). Catalysed by 2-polyprenyl-6-hydroxyphenyl methylase / 3-demethylubiquinone-9 3-methyltransferase: ubiG (SHEWBE_2790).
Step 6: 2-Polyprenyl-6-methoxyphenol <=> 2-Methoxy-6-all-trans-polyprenyl-1,4-benzoquinol. 2-Polyprenyl-6-methoxyphenol + Oxygen <=> 2-Methoxy-6-all-trans-polyprenyl-1,4-benzoquinol + H2O (R12658, EC 1.14.13.-). Catalysed by 2-octaprenyl-6-methoxyphenol hydroxylase: ubiH (SHEWBE_1357).
Step 7: 2-Methoxy-6-all-trans-polyprenyl-1,4-benzoquinol <=> 5-Methoxy-2-methyl-3-(all-trans-polyprenyl)benzene-1,4-diol. S-Adenosyl-L-methionine + 2-Methoxy-6-all-trans-polyprenyl-1,4-benzoquinol <=> S-Adenosyl-L-homocysteine + 5-Methoxy-2-methyl-3-(all-trans-polyprenyl)benzene-1,4-diol (R09737, EC 2.1.1.201). Catalysed by demethylmenaquinone methyltransferase / 2-methoxy-6-polyprenyl-1,4-benzoquinol methylase: ubiE.
Step 8: 5-Methoxy-2-methyl-3-(all-trans-polyprenyl)benzene-1,4-diol <=> 3-Demethylubiquinol. 5-Methoxy-2-methyl-3-(all-trans-polyprenyl)benzene-1,4-diol + Reduced acceptor + Oxygen <=> 3-Demethylubiquinol + Acceptor + H2O (R12067, EC 1.14.99.60). Catalysed by 3-demethoxyubiquinol 3-hydroxylase: ubiF (SHEWBE_4017).
Step 9: 3-Demethylubiquinol <=> Ubiquinol. S-Adenosyl-L-methionine + 3-Demethylubiquinol <=> S-Adenosyl-L-homocysteine + Ubiquinol (R12657, EC 2.1.1.64). Catalysed by 2-polyprenyl-6-hydroxyphenyl methylase / 3-demethylubiquinone-9 3-methyltransferase: ubiG.

Thiamine biosynthesis, prokaryotes, AIR (+ DXP/tyrosine) => TMP/TPP (module M00127, complete in this genome)
Step 1: Sulfur-carrier protein <=> Adenylyl-[sulfur-carrier protein]. Sulfur-carrier protein + ATP <=> Adenylyl-[sulfur-carrier protein] + Diphosphate (R07459, EC 2.7.7.73). Catalysed by sulfur carrier protein ThiS adenylyltransferase: thiF (SHEWBE_2568).
Step 2: Adenylyl-[sulfur-carrier protein] <=> Thiocarboxy-[sulfur-carrier protein]. [Enzyme]-S-sulfanylcysteine + Adenylyl-[sulfur-carrier protein] + Reduced acceptor <=> AMP + Thiocarboxy-[sulfur-carrier protein] + [Enzyme]-cysteine + Acceptor (R07461, EC 2.8.1.4). Catalysed by tRNA uracil 4-sulfurtransferase: thiI (SHEWBE_1836).
Step 3: New starting compound: L-Tyrosine <=> Iminoglycine. L-Tyrosine + S-Adenosyl-L-methionine + Reduced acceptor <=> Iminoglycine + 4-Cresol + 5'-Deoxyadenosine + L-Methionine + Acceptor (R10246, EC 4.1.99.19). Catalysed by 2-iminoacetate synthase: thiH (SHEWBE_2571).
Step 4: 1-Deoxy-D-xylulose 5-phosphate + Iminoglycine + Thiocarboxy-[sulfur-carrier protein] <=> 2-[(2R,5Z)-2-Carboxy-4-methylthiazol-5(2H)-ylidene]ethyl phosphate. 1-Deoxy-D-xylulose 5-phosphate + Iminoglycine + Thiocarboxy-[sulfur-carrier protein] <=> 2-[(2R,5Z)-2-Carboxy-4-methylthiazol-5(2H)-ylidene]ethyl phosphate + Sulfur-carrier protein + 2 H2O (R10247, EC 2.8.1.10). Catalysed by thiazole synthase: thiG (SHEWBE_2570).
Step 5: 2-[(2R,5Z)-2-Carboxy-4-methylthiazol-5(2H)-ylidene]ethyl phosphate <=> 2-(2-Carboxy-4-methylthiazol-5-yl)ethyl phosphate. Reaction R09977. No gene is listed for this step.
Step 6: New starting compound: Aminoimidazole ribotide <=> 4-Amino-2-methyl-5-(phosphooxymethyl)pyrimidine. Aminoimidazole ribotide + S-Adenosyl-L-methionine <=> 4-Amino-2-methyl-5-(phosphooxymethyl)pyrimidine + 5'-Deoxyadenosine + L-Methionine + Formate + CO (R03472, EC 4.1.99.17). Catalysed by phosphomethylpyrimidine synthase: thiC (SHEWBE_2566).
